AGORA2 Bacillus cereus m1293: Bile acid metabolism
Organism: Bacillus cereus m1293
3 reactions and 23 genes.

- Glycodeoxycholic Acid + H2O => deoxycholic acid + Glycine + H+ in the extracellular space. Glycodeoxycholate hydrolysis by bile salt hydrolase (EC 3.5.1.24), encoded by BCERE0001_RS24700 or BCERE0001_RS27370 or WP_000726521.1 or WP_033688481.1 or WP_000402952.1 or WP_000501726.1 or WP_000135297.1 or BCERE0001_RS17080 or WP_000475617.1 or WP_001997555.1 or WP_000499501.1 or WP_000797228.1 or BCERE0001_RS16860 or WP_000540610.1 or WP_001022215.1 or WP_000756011.1 or BCERE0001_RS24895 or WP_001240643.1 or BCERE0001_RS15445 or BCERE0001_RS04335 or BCERE0001_RS27290.
- 3alpha,7alpha,12alpha,24-Tetrahydroxy-5beta-cholestanoyl-CoA + NAD+ <=> 3alpha,7alpha,12alpha-trihydroxy-24-oxo-5beta-cholestan-26-oyl-CoA(4-) + H+ + NADH in the cytosol. rxn03289, encoded by WP_000486342.1 or BCERE0001_RS23430.
- H2O + Taurodeoxycholic acid => deoxycholic acid + Taurine in the extracellular space. Taurodeoxycholate hydrolysis by bile salt hydrolase (EC 3.5.1.24), encoded by WP_000501726.1 or BCERE0001_RS24700 or BCERE0001_RS27370 or WP_000726521.1 or WP_033688481.1 or WP_000402952.1 or BCERE0001_RS17080 or WP_001997555.1 or WP_000475617.1 or WP_000797228.1 or WP_000499501.1 or WP_000135297.1 or WP_001022215.1 or BCERE0001_RS16860 or WP_000540610.1 or BCERE0001_RS27290 or WP_000756011.1 or BCERE0001_RS24895 or WP_001240643.1 or BCERE0001_RS04335 or BCERE0001_RS15445.